Citrate cycle (TCA cycle) in Lactobacillus kefiranofaciens (strain ZW3)
Subsystem of Path2Models BMID000000140390, a genome-scale metabolic model of Lactobacillus kefiranofaciens (strain ZW3). It holds 12 reactions and 11 genes.
The model assigns no subsystems; reactions are grouped by the KEGG pathway of their KEGG reaction, so a group may be only a fragment of its pathway. Arrows are two-way because the pipeline did not curate directions.

1. Succinate:ubiquinone oxidoreductase (MNXR35686_i), EC 1.3.5.1
   succinate(2-) + Ubiquinone ⇌ Ubiquinol + fumarate(2-)  (intracellular)
   Genes: WANG_0756 or WANG_1526 or WANG_1634

2. (S)-malate hydro-lyase (fumarate-forming) (MNXR2338_i), EC 4.2.1.2
   H2O + fumarate(2-) ⇌ (S)-malate  (intracellular)
   Genes: WANG_0757 or MetaCyc_GHZJ_790_MONOMER

3. (S)-malate:NAD+ oxidoreductase (MNXR3464_i), EC 1.1.1.299, 1.1.1.37, 1.1.1.38
   H(+) + NADH(2-) + oxaloacetate ⇌ NAD(+) + (S)-malate  (intracellular)
   Genes: MetaCyc_GHZJ_788_MONOMER

4. oxalosuccinate carboxy-lyase (2-oxoglutarate-forming) (MNXR5404_i), EC 1.1.1.41, 1.1.1.42, 4.1.1.-
   H(+) + oxalatosuccinate(3-) ⇌ CO(2) + 2-oxoglutarate  (intracellular)

5. ATP:oxaloacetate carboxy-lyase (transphosphorylating;phosphoenolpyruvate-forming) (MNXR4383_i), EC 4.1.1.49
   CO(2) + ADP + phosphoenolpyruvate ⇌ ATP + oxaloacetate  (intracellular)
   Genes: WANG_1191 or MetaCyc_GHZJ_1233_MONOMER

6. GTP:oxaloacetate carboxy-lyase (adding GTP;phosphoenolpyruvate-forming) (MNXR55831_i), EC 4.1.1.32
   H(+) + oxaloacetate + GTP ⇌ CO(2) + GDP(2-) + phosphoenolpyruvate  (intracellular)
   Genes: WANG_1191 or MetaCyc_GHZJ_1233_MONOMER

7. ITP:oxaloacetate carboxy-lyase (adding ITP; phosphoenolpyruvate-forming) (MNXR57656_i), EC 4.1.1.32, 4.1.1.49
   H(+) + CO(2) + phosphoenolpyruvate + IDP ⇌ ITP(3-) + oxaloacetate  (intracellular)
   Genes: WANG_1191

8. acetyl-CoA:oxaloacetate C-acetyltransferase (thioester-hydrolysing) (MNXR1298_i), EC 2.3.3.1, 2.3.3.3, 4.1.3.7
   H2O + acetyl-CoA(4-) + oxaloacetate ⇌ H(+) + CoA + citrate  (intracellular)
   Genes: WANG_0745 or WANG_0746 or WANG_0747

9. acetyl-CoA:oxaloacetate C-acetyltransferase [(pro-S)-carboxymethyl-forming, ADP-phosphorylating] (MNXR389_i), EC 2.3.3.8, 4.1.3.6
   CoA + citrate + ATP ⇌ acetyl-CoA(4-) + oxaloacetate + ADP + phosphate  (intracellular)
   Genes: WANG_0745 or WANG_0746 or WANG_0747

10. pyruvate:ferredoxin 2-oxidoreductase (CoA-acetylating) (MNXR56605_i), EC 1.2.7.-, 1.2.7.1
   H(+) + CO(2) + reduced ferredoxin + acetyl-CoA(4-) ⇌ CoA + oxidized ferredoxin + pyruvate  (intracellular)

11. pyruvate:thiamin diphosphate acetaldehydetransferase (decarboxylating) (MNXR59103_i), EC 1.2.4.1, 2.2.1.6, 4.1.1.1
   H(+) + H(+) + pyruvate + Thiamine diphosphate ⇌ CO(2) + 2-Hydroxyethyl-ThPP  (intracellular)

12. citrate hydro-lyase (cis-aconitate-forming) (MNXR443_i), EC 4.2.1.3, 4.2.1.4
   H2O + cis-aconitate(3-) ⇌ citrate  (intracellular)

Genes: WANG_1191, MetaCyc_GHZJ_1233_MONOMER, WANG_0757, MetaCyc_GHZJ_790_MONOMER, WANG_0756, WANG_1526, WANG_1634, WANG_0745, WANG_0746, WANG_0747, MetaCyc_GHZJ_788_MONOMER